One subsystem of CLasA4_M14 (cristalzucsd/Liberibacter), a genome-scale metabolic model of an organism or community that the file does not name: 7 reactions.

Boundary reactions, cytosol, both ways: 5 Methyltetrahydropteroyltri L glutamate C25H36N8O12; DNA 5-methylcytosine; DNA; Medium-chain length Polyhydroxyalkanoate growing.; Pyrroloquinoline-quinone; Reduced pyrroloquinoline-quinone; Tetrahydropteroyltri L glutamate C24H34N8O12.

Subsystem: Intracellular source/sink